Glycine, serine and threonine metabolism in Lacticaseibacillus paracasei
Subsystem of Lactobacillus paracasei strain 275_LPAR (Tjmoutinho/Lactobacillus), a genome-scale metabolic model of Lacticaseibacillus paracasei. It holds 21 reactions and 23 genes.
The model file names no subsystems; reactions are grouped by the subsystem or pathway that their identifiers have in BiGG, VMH, KEGG or MetaCyc, so a group may be only a fragment of its pathway.

reaction | equation | compartment | EC | gene rule | PMID
ATP:L-aspartate 4-phosphotransferase | ATP + L-Aspartate <-> ADP + 4-Phospho-L-aspartate | cytosol | 2.7.2.4 | 1597_._27_._peg_._2661 or 1597_._27_._peg_._2981 | -
L-Aspartate-4-semialdehyde:NADP+ oxidoreductase (phosphorylating) | NADPH + H+ + 4-Phospho-L-aspartate -> NADP + Phosphate + L-Aspartate4-semialdehyde | cytosol | 1.2.1.11 | 1597_._27_._peg_._2663 or 1597_._27_._peg_._2663 | -
L-Homoserine:NAD+ oxidoreductase | NAD + L-Homoserine <-> NADH + H+ + L-Aspartate4-semialdehyde | cytosol | 1.1.1.3 | 1597_._27_._peg_._2980 or 1597_._27_._peg_._2980 | -
L-Homoserine:NADP+ oxidoreductase | NADP + L-Homoserine <-> NADPH + H+ + L-Aspartate4-semialdehyde | cytosol | 1.1.1.3 | 1597_._27_._peg_._2980 or 1597_._27_._peg_._2980 | -
ATP:(R)-glycerate 3-phosphotransferase | ATP + Glycerate <-> ADP + H+ + 3-Phosphoglycerate | cytosol | 2.7.1.31 | 1597_._27_._peg_._38 | -
3-Phospho-D-glycerate:NAD+ 2-oxidoreductase | NAD + 3-Phosphoglycerate <-> NADH + H+ + 3-Phosphonooxypyruvate | cytosol | 1.1.1.95 | 1597_._27_._peg_._2427 | -
D-Glycerate:NADP+ 2-oxidoreductase | NADP + Glycerate <-> NADPH + H+ + Hydroxypyruvate | cytosol | 1.1.1.79, 1.1.1.81 | 1597_._27_._peg_._1488 or 1597_._27_._peg_._1488 | -
D-Glycerate:NAD+ 2-oxidoreductase | NAD + Glycerate <-> NADH + H+ + Hydroxypyruvate | cytosol | 1.1.1.26, 1.1.1.29, 1.1.1.81 | 1597_._27_._peg_._1488 or 1597_._27_._peg_._1488 or 1597_._27_._peg_._1488 | -
ATP:L-homoserine O-phosphotransferase | ATP + L-Homoserine <-> ADP + H+ + O-Phospho-L-homoserine | cytosol | 2.7.1.39 | 1597_._27_._peg_._2978 | -
O-phospho-L-homoserine phosphate-lyase (adding water;L-threonine-forming) | H2O + O-Phospho-L-homoserine -> Phosphate + L-Threonine | cytosol | 4.2.3.1, 4.2.99.2 | 1597_._27_._peg_._2979 | -
L-threonine ammonia-lyase (2-oxobutanoate-forming) | L-Threonine <-> NH3 + 2-Oxobutyrate | cytosol | 4.3.1.19 | 1597_._27_._peg_._1577 | -
L-Arginine:glycine amidinotransferase | Glycine + L-Arginine <-> Ornithine + Glycocyamine | cytosol | 2.1.4.1 | 1597_._27_._peg_._2167 | -
rxn12191 | NADP + Choline <-> NADPH + H+ + Betaine aldehyde | cytosol | 1.1.1.-, 1.1.1.1 | 1597_._27_._peg_._1814 or 1597_._27_._peg_._246 | -
choline dehydrogenase | NAD + Choline <-> NADH + H+ + Betaine aldehyde | cytosol | 1.1.1.1 | 1597_._27_._peg_._1814 or 1597_._27_._peg_._246 | -
L-cystathionine cysteine-lyase (deaminating; 2-oxobutanoate-forming) | H2O + Cystathionine -> NH3 + L-Cysteine + 2-Oxobutyrate | cytosol | 4.4.1.1 | 1597_._27_._peg_._2504 or 1597_._27_._peg_._3234 | -
L-serine hydro-lyase (adding hydrogen sulfide, L-cysteine-forming) | L-Serine + H+ + H2S <-> H2O + L-Cysteine | cytosol | 4.2.1.22 | 1597_._27_._peg_._3233 | -
L-serine ammonia-lyase | L-Serine -> NH3 + Pyruvate | cytosol | 4.2.1.13, 4.3.1.17, 4.3.1.19 | 1597_._27_._peg_._725 and 1597_._27_._peg_._726 | -
dihydrolipoylprotein:NAD+ oxidoreductase | NAD + Dihydrolipolprotein <-> NADH + H+ + Lipoylprotein | cytosol | 1.8.1.4 | 1597_._27_._peg_._750 or 1597_._27_._peg_._750 | -
5,10-Methylenetetrahydrofolate:glycine hydroxymethyltransferase | H2O + Glycine + 5-10-Methylenetetrahydrofolate <-> L-Serine + Tetrahydrofolate | cytosol | 2.1.2.1 | 1597_._27_._peg_._1971 | -
L-serine hydro-lyase [adding 1-C-(indol-3-yl)glycerol 3-phosphate; L-tryptophan and glyceraldehyde-3-phosphate-forming] | L-Serine + Indoleglycerol phosphate -> H2O + L-Tryptophan + Glyceraldehyde3-phosphate | cytosol | 4.2.1.20 | 1597_._27_._peg_._2644 and 1597_._27_._peg_._2645 | -
S-aminomethyldihydrolipoylprotein:(6S)-tetrahydrofolate aminomethyltransferase (ammonia-forming) | Tetrahydrofolate + S-Aminomethyldihydrolipoylprotein -> NH3 + 5-10-Methylenetetrahydrofolate + Dihydrolipolprotein | cytosol | 2.1.2.10 | 1597_._27_._peg_._750 or 1597_._27_._peg_._1116 | -